quinate degradation II in an organism or community that the file does not name
Subsystem of ecoli_k12 (kshitijtandon/fisabio-gapseq-workshop), a genome-scale metabolic model of an organism or community that the file does not name. It holds 5 reactions and 3 genes.

- NAD + Quinate <=> H+ + NADH + 5-Dehydroquinate in the cytosol. L-quinate:NAD+ 3-oxidoreductase (EC 1.1.1.282), encoded by NP_416207.1.
- 5-Dehydroquinate => H2O + 3-Dehydroshikimate in the cytosol. 3-Dehydroquinate hydro-lyase (EC 4.2.1.10), encoded by NP_416208.1.
- NADP + Shikimate <=> H+ + NADPH + 3-Dehydroshikimate in the cytosol. Shikimate:NADP+ 3-oxidoreductase (EC 1.1.1.25), encoded by NP_416207.1 or NP_417740.1.
- NAD + Shikimate <=> H+ + NADH + 3-Dehydroshikimate in the cytosol. shikimate:NAD+ 3-oxidoreductase (EC 1.1.1.282), encoded by NP_416207.1.
- NADP + Quinate <=> H+ + NADPH + 5-Dehydroquinate in the cytosol. L-quinate:NADP+ 3-oxidoreductase (EC 1.1.1.282), encoded by NP_416207.1.